Cardiolipin Biosynthesis CL(15:0/i-15:0/22:0/a-25:0) (SMP0222968)

Organism: Homo sapiens
Category: Metabolic

Description:
Cardiolipin (CL) is an important component of the inner mitochondrial membrane where it constitutes about 20% of the total lipid composition. It is essential for the optimal function of numerous enzymes that are involved in mitochondrial energy metabolism (Wikipedia). Cardiolipin biosynthesis occurs mainly in the mitochondria, but there also exists an alternative synthesis route for CDP-diacylglycerol that takes place in the endoplasmic reticulum. This second route may supplement this pathway. All membrane-localized enzymes are coloured dark green in the image. First, dihydroxyacetone phosphate (or glycerone phosphate) from glycolysis is used by the cytosolic enzyme glycerol-3-phosphate dehydrogenase [NAD(+)] to synthesize sn-glycerol 3-phosphate. Second, the mitochondrial outer membrane enzyme glycerol-3-phosphate acyltransferase esterifies an acyl-group to the sn-1 position of sn-glycerol 3-phosphate to form 1-acyl-sn-glycerol 3-phosphate (lysophosphatidic acid or LPA). Third, the enzyme 1-acyl-sn-glycerol-3-phosphate acyltransferase converts LPA into phosphatidic acid (PA or 1,2-diacyl-sn-glycerol 3-phosphate) by esterifying an acyl-group to the sn-2 position of the glycerol backbone. PA is then transferred to the inner mitochondrial membrane to continue cardiolipin synthesis. Fourth, magnesium-dependent phosphatidate cytidylyltransferase catalyzes the conversion of PA into CDP-diacylglycerol. Fifth, CDP-diacylglycerol--glycerol-3-phosphate 3-phosphatidyltransferase synthesizes phosphatidylglycerophosphate (PGP). Sixth, phosphatidylglycerophosphatase and protein-tyrosine phosphatase dephosphorylates PGP to form phosphatidylglycerol (PG). Last, cardiolipin synthase catalyzes the synthesis of cardiolipin by transferring a phosphatidyl group from a second CDP-diacylglycerol to PG. It requires a divalent metal cation cofactor.

Reactions among these elements:
1. Dihydroxyacetone phosphate + NADH => Glycerol 3-phosphate + NAD; catalysed by Glycerol-3-phosphate dehydrogenase [NAD(+)], cytoplasmic (GPD1)
2. CDP-DG(15:0/15:0) + Glycerol 3-phosphate => PGP(15:0/15:0) + Cytidine monophosphate; catalysed by CDP-diacylglycerol--glycerol-3-phosphate 3-phosphatidyltransferase, mitochondrial

Proteins:
Glycerol-3-phosphate dehydrogenase [NAD(+)], cytoplasmic (GPD1, P21695); 1-Acyl-sn-glycerol-3-phosphate acyltransferase epsilon (AGPAT5, Q9NUQ2); Phosphatidate cytidylyltransferase 2 (CDS2, O95674); CDP-diacylglycerol--glycerol-3-phosphate 3-phosphatidyltransferase, mitochondrial (PGS1, Q32NB8); Phosphatidylglycerophosphatase and protein-tyrosine phosphatase 1 (PTPMT1, Q8WUK0); Cardiolipin synthase (CRLS1, Q9UJA2); Glycerol-3-phosphate acyltransferase

Genes in the diagram:
GPAM

Metabolites:
CDP-DG(15:0/15:0); Coenzyme A; Cytidine monophosphate; Cytidine triphosphate; Dihydroxyacetone phosphate; Glycerol 3-phosphate; Hydrogen Ion; LysoPA(15:0/0:0); NAD; NADH; Oleoyl-CoA; PA(15:0/15:0); PG(16:0/16:0); PGP(15:0/15:0); Phosphate; Pyrophosphate; Tetradecanoyl-CoA ; Water

References:
PMID 16678169, PMID 21173190, PMID 22409430, PMID 18238778, PMID 24549054, PMID 7772607, PMID 14702039, PMID 17974005